Path2Models BMID000000140608: Nicotinate and nicotinamide metabolism
Organism: Streptococcus pyogenes serotype M4 (strain MGAS10750)
25 reactions and 18 genes.
The model assigns no subsystems; reactions are grouped by the KEGG pathway of their KEGG reaction, so a group may be only a fragment of its pathway. Arrows are two-way because the pipeline did not curate directions.

1. L-aspartate:oxygen oxidoreductase, EC 1.4.3.16
   H(+) + hydrogen peroxide + Iminoaspartate ⇌ dioxygen + L-aspartate(1-)  (intracellular)
   KEGG R00481

2. 2,5-dihydroxypyridine:oxygen 5,6-oxidoreductase, EC 1.13.11.9
   H(+) + N-formylmaleamate ⇌ dioxygen + pyridine-2,5-diol  (intracellular)
   KEGG R09125

3. 6-hydroxy-3-succinoylpyridine hydrolase, EC 1.14.13.163, 3.7.1.-
   2 H(+) + 2 NADH(2-) + dioxygen + 4-(6-hydroxypyridin-3-yl)-4-oxobutanoate ⇌ 4-oxobutanoate + H2O + 2 NAD(+) + pyridine-2,5-diol  (intracellular)
   KEGG R09472

4. deamido-NAD+:ammonia ligase (AMP-forming), EC 6.3.1.5, 6.3.5.1
   H(+) + diphosphate(3-) + AMP + NAD(+) ⇌ NH4(+) + ATP + deamido-NAD(2-)  (intracellular)
   Genes: MGAS10750_Spy1466 or MetaCyc_GI3S_1533_MONOMER
   KEGG R00189

5. ATP:nicotinamide-nucleotide adenylyltransferase, EC 2.7.7.1, 2.7.7.18
   H(+) + nicotinate beta-D-ribonucleotide + ATP ⇌ diphosphate(3-) + deamido-NAD(2-)  (intracellular)
   Genes: MGAS10750_Spy0257 or MetaCyc_GI3S_308_MONOMER
   KEGG R03005

6. Deamido-NAD+:L-glutamine amido-ligase (AMP-forming), EC 6.3.1.5, 6.3.5.1
   H2O + ATP + deamido-NAD(2-) + L-glutamine zwitterion ⇌ H(+) + diphosphate(3-) + AMP + NAD(+) + L-glutamate  (intracellular)
   Genes: MGAS10750_Spy1466 or MetaCyc_GI3S_1533_MONOMER
   KEGG R00257

7. ATP:nicotinamide-nucleotide adenylyltransferase, EC 2.7.7.1, 2.7.7.18
   H(+) + ATP + beta-nicotinamide D-ribonucleotide ⇌ diphosphate(3-) + NAD(+)  (intracellular)
   Genes: MGAS10750_Spy0257
   KEGG R00137

8. ATP:NAD+ 2'-phosphotransferase, EC 2.7.1.23
   H(+) + NADP(+) + ADP ⇌ ATP + NAD(+)  (intracellular)
   Genes: MGAS10750_Spy0999 or MetaCyc_GI3S_1054_MONOMER
   KEGG R00104

9. NADPH:NAD+ oxidoreductase, EC 1.6.1.1, 1.6.1.2
   NADPH + NAD(+) ⇌ NADH(2-) + NADP(+)  (intracellular)
   Genes: MGAS10750_Spy0999
   KEGG R00112

10. NADP+ 2'-phosphohydrolase, EC 3.1.3.-
   H2O + NADP(+) ⇌ NAD(+) + phosphate  (intracellular)
   Genes: MetaCyc_GI3S_1726_MONOMER
   KEGG R00118

11. NAD nucleosidase, mitochondrial, EC 3.2.2.5, 3.2.2.6, 3.5.1.-
   H2O + NAD(+) ⇌ H(+) + nicotinamide + ADP-D-ribose  (intracellular)
   Genes: MetaCyc_GI3S_191_MONOMER
   KEGG R00102

12. N-Ribosylnicotinamide:orthophosphate ribosyltransferase, EC 2.4.2.1
   H(+) + nicotinamide + alpha-D-ribose 1-phosphate(2-) ⇌ beta-nicotinamide D-riboside + phosphate  (intracellular)
   Genes: MGAS10750_Spy0790 or MGAS10750_Spy0791
   KEGG R02294

13. Nicotinamide ribonucleotide phosphohydrolase, EC 3.1.3.5
   H2O + beta-nicotinamide D-ribonucleotide ⇌ beta-nicotinamide D-riboside + phosphate  (intracellular)
   Genes: MGAS10750_Spy0770 or MetaCyc_GI3S_822_MONOMER
   KEGG R02323

14. Nicotinamide amidohydrolase, EC 3.5.1.19
   H2O + nicotinamide ⇌ NH4(+) + nicotinate  (intracellular)
   Genes: MetaCyc_GI3S_849_MONOMER or MetaCyc_GI3S_1863_MONOMER
   KEGG R01268

15. Nicotinate D-ribonucleoside:orthophosphate ribosyltransferase, EC 2.4.2.1
   H(+) + nicotinate + alpha-D-ribose 1-phosphate(2-) ⇌ beta-D-ribosylnicotinate + phosphate  (intracellular)
   Genes: MGAS10750_Spy0790 or MGAS10750_Spy0791
   KEGG R02295

16. Nicotinate D-ribonucleotide phosphohydrolase, EC 3.1.3.5
   nicotinate beta-D-ribonucleotide + H2O ⇌ beta-D-ribosylnicotinate + phosphate  (intracellular)
   Genes: MGAS10750_Spy0770
   KEGG R03346

17. Nicotinate D-ribonucleotide:diphosphate phosphoribosyltransferase, EC 2.4.2.11
   H(+) + nicotinate + 5-phosphoribosyl diphosphate ⇌ diphosphate(3-) + nicotinate beta-D-ribonucleotide  (intracellular)
   Genes: MGAS10750_Spy1467 or MetaCyc_GI3S_1534_MONOMER
   KEGG R01724

18. Nicotinate-nucleotide:pyrophosphate phosphoribosyltransferase (carboxylating), EC 2.4.2.19
   2 H(+) + 5-phosphoribosyl diphosphate + quinolinate(2-) ⇌ diphosphate(3-) + CO(2) + nicotinate beta-D-ribonucleotide  (intracellular)
   Genes: MGAS10750_Spy1186 or MetaCyc_GI3S_1241_MONOMER
   KEGG R03348

19. Nicotinamide-D-ribonucleotide amidohydrolase, EC 3.5.1.42
   H2O + beta-nicotinamide D-ribonucleotide ⇌ NH4(+) + nicotinate beta-D-ribonucleotide  (intracellular)
   KEGG R02322

20. maleamate amidohydrolase, EC 3.5.1.107
   H2O + maleamate ⇌ maleate(2-) + NH4(+)  (intracellular)
   KEGG R03540

21. Maleate cis-trans-isomerase, EC 5.2.1.1
   fumarate(2-) ⇌ maleate(2-)  (intracellular)
   KEGG R01087

22. Nicotinamide D-ribonucleotide phosphoribohydrolase, EC 3.2.2.14
   H2O + beta-nicotinamide D-ribonucleotide ⇌ H(+) + nicotinamide + D-ribose 5-phosphate  (intracellular)
   KEGG R01270

23. NAD+ phosphohydrolase, EC 3.6.1.22, 3.6.1.9, 6.5.1.2
   H2O + NAD(+) ⇌ 2 H(+) + AMP + beta-nicotinamide D-ribonucleotide  (intracellular)
   KEGG R00103

24. glycerone phosphate:iminosuccinate alkyltransferase (cyclizing), EC 2.5.1.72
   Iminoaspartate + glycerone phosphate ⇌ 2 H2O + quinolinate(2-) + phosphate  (intracellular)
   KEGG R04292

25. N-formylmaleamic acid amidohydrolase, EC 3.5.1.106
   H2O + N-formylmaleamate ⇌ H(+) + formate + maleamate  (intracellular)
   KEGG R09126

Genes: MGAS10750_Spy1186, MetaCyc_GI3S_1241_MONOMER, MGAS10750_Spy0770, MGAS10750_Spy0790, MGAS10750_Spy0791, MGAS10750_Spy0257, MetaCyc_GI3S_308_MONOMER, MGAS10750_Spy1466, MetaCyc_GI3S_1533_MONOMER, MGAS10750_Spy1467, MetaCyc_GI3S_1534_MONOMER, MetaCyc_GI3S_822_MONOMER, MGAS10750_Spy0999, MetaCyc_GI3S_1054_MONOMER, MetaCyc_GI3S_191_MONOMER, MetaCyc_GI3S_849_MONOMER, MetaCyc_GI3S_1863_MONOMER, MetaCyc_GI3S_1726_MONOMER